# Naphthalene degradation - Halomonas sp. XH26
KEGG pathway haxh00626
Organism: Halomonas sp. XH26 (Prokaryotes > Bacteria > other Gammaproteobacteria > Halomonas)
Genes are placed on KEGG's reference pathway by orthology. The organism may not use every step.
Only part of this genome's gene assignments is listed here.
Class: Metabolism > Xenobiotics biodegradation and metabolism

Reactions
- 1-Hydroxymethylnaphthalene => 1-Naphthaldehyde. 1-Hydroxymethylnaphthalene + NAD+ <=> 1-Naphthaldehyde + NADH + H+ (R06917, EC 1.1.1.1). Catalysed by alcohol dehydrogenase, propanol-preferring: adhP (J4377_14325).
- (2-Naphthyl)methanol => 2-Naphthaldehyde. (2-Naphthyl)methanol + NAD+ <=> 2-Naphthaldehyde + NADH + H+ (R06927, EC 1.1.1.1). Catalysed by alcohol dehydrogenase, propanol-preferring: adhP.
